Biosynthesis of nucleotide sugars - Streptococcus constellatus subsp. pharyngis C232
KEGG pathway scon01250
Organism: Streptococcus constellatus subsp. pharyngis C232 (Prokaryotes > Bacteria > Bacilli > Streptococcus)
Derived from the reference map by orthology, which does not show that the pathway is active here.
Class: Pathway map

UDP-MurNAc biosynthesis, Fru-6P => UDP-MurNAc (module M00995, complete in this genome):
1. D-Fructose 6-phosphate => D-Glucosamine 6-phosphate. L-Glutamine + D-Fructose 6-phosphate <=> L-Glutamate + D-Glucosamine 6-phosphate (R00768, EC 2.6.1.16). Catalysed by glutamine---fructose-6-phosphate transaminase (isomerizing): glmS (SCRE_1680).
2. D-Glucosamine 6-phosphate => alpha-D-Glucosamine 1-phosphate. alpha-D-Glucosamine 1-phosphate <=> D-Glucosamine 6-phosphate (R02060, EC 5.4.2.10). Catalysed by phosphoglucosamine mutase: glmM (SCRE_1038).
3. alpha-D-Glucosamine 1-phosphate => N-Acetyl-alpha-D-glucosamine 1-phosphate. Acetyl-CoA + alpha-D-Glucosamine 1-phosphate <=> CoA + N-Acetyl-alpha-D-glucosamine 1-phosphate (R05332, EC 2.3.1.157). Catalysed by bifunctional UDP-N-acetylglucosamine pyrophosphorylase / glucosamine-1-phosphate N-acetyltransferase: glmU (SCRE_0537).
4. N-Acetyl-alpha-D-glucosamine 1-phosphate => UDP-N-acetyl-alpha-D-glucosamine. UTP + N-Acetyl-alpha-D-glucosamine 1-phosphate <=> Diphosphate + UDP-N-acetyl-alpha-D-glucosamine (R00416, EC 2.7.7.23). Catalysed by bifunctional UDP-N-acetylglucosamine pyrophosphorylase / glucosamine-1-phosphate N-acetyltransferase: glmU.
5. UDP-N-acetyl-alpha-D-glucosamine => UDP-N-acetyl-3-(1-carboxyvinyl)-D-glucosamine. Phosphoenolpyruvate + UDP-N-acetyl-alpha-D-glucosamine <=> UDP-N-acetyl-3-(1-carboxyvinyl)-D-glucosamine + Orthophosphate (R00660, EC 2.5.1.7). Catalysed by UDP-N-acetylglucosamine 1-carboxyvinyltransferase: murA1 (SCRE_0651), murA (SCRE_0796).
6. UDP-N-acetyl-3-(1-carboxyvinyl)-D-glucosamine => UDP-N-acetylmuramate. UDP-N-acetylmuramate + NAD+ <=> UDP-N-acetyl-3-(1-carboxyvinyl)-D-glucosamine + NADH + H+ (R03191, EC 1.3.1.98). Catalysed by UDP-N-acetylmuramate dehydrogenase: murB (SCRE_1020). Alternatively: UDP-N-acetylmuramate + NADP+ <=> UDP-N-acetyl-3-(1-carboxyvinyl)-D-glucosamine + NADPH + H+ (R03192, EC 1.3.1.98). Catalysed by UDP-N-acetylmuramate dehydrogenase: murB.

dTDP-L-Rha biosynthesis, Glc-1P => dTDP-L-Rha (module M00793, complete in this genome):
1. D-Glucose 1-phosphate => dTDP-glucose. dTTP + D-Glucose 1-phosphate <=> Diphosphate + dTDP-glucose (R02328, EC 2.7.7.24). Catalysed by glucose-1-phosphate thymidylyltransferase: rmlA (SCRE_1129).
2. dTDP-glucose => dTDP-4-oxo-6-deoxy-D-glucose. dTDP-glucose <=> dTDP-4-oxo-6-deoxy-D-glucose + H2O (R06513, EC 4.2.1.46). Catalysed by dTDP-glucose 4,6-dehydratase: cpsN (SCRE_1127).
3. dTDP-4-oxo-6-deoxy-D-glucose <=> dTDP-4-dehydro-beta-L-rhamnose (R06514, EC 5.1.3.13). Catalysed by dTDP-4-dehydrorhamnose 3,5-epimerase: cpsM (SCRE_1128).
4. dTDP-4-dehydro-beta-L-rhamnose => dTDP-L-rhamnose. dTDP-L-rhamnose + NADP+ <=> dTDP-4-dehydro-beta-L-rhamnose + NADPH + H+ (R02777, EC 1.1.1.133). Catalysed by dTDP-4-dehydrorhamnose reductase: rmlD (SCRE_1141).

UDP-Glc biosynthesis, Glc => UDP-Glc (module M00549, complete in this genome):
1. alpha-D-Glucose => alpha-D-Glucose 6-phosphate. ATP + alpha-D-Glucose <=> ADP + alpha-D-Glucose 6-phosphate (R01786, EC 2.7.1.2). Catalysed by glucokinase: glcK (SCRE_0958).
2. alpha-D-Glucose 6-phosphate => D-Glucose 1-phosphate. D-Glucose 1-phosphate <=> alpha-D-Glucose 6-phosphate (R00959, EC 5.4.2.2). Catalysed by phosphoglucomutase: SCRE_0662, pgm (SCRE_0726).
3. D-Glucose 1-phosphate => UDP-glucose. UTP + D-Glucose 1-phosphate <=> Diphosphate + UDP-glucose (R00289, EC 2.7.7.9). Catalysed by UTP--glucose-1-phosphate uridylyltransferase: galU (SCRE_1707).

UDP-Gal biosynthesis, Gal => UDP-Gal (module M00554, complete in this genome):
1. alpha-D-Galactose => alpha-D-Galactose 1-phosphate. ATP + alpha-D-Galactose <=> ADP + alpha-D-Galactose 1-phosphate (R01092, EC 2.7.1.6). Catalysed by galactokinase: galK (SCRE_0747).
2. alpha-D-Galactose 1-phosphate => UDP-alpha-D-galactose. UDP-glucose + alpha-D-Galactose 1-phosphate <=> D-Glucose 1-phosphate + UDP-alpha-D-galactose (R00955, EC 2.7.7.12). Catalysed by UDPglucose--hexose-1-phosphate uridylyltransferase: SCRE_0748.

Further reactions:
* D-Fructose 6-phosphate <=> D-Mannose 6-phosphate. D-Mannose 6-phosphate <=> D-Fructose 6-phosphate (R00772, EC 5.3.1.8). Catalysed by mannose-6-phosphate isomerase: manA (SCRE_1542).
* UDP-glucose <=> UDP-alpha-D-galactose (R00291, EC 5.1.3.2). Catalysed by UDP-glucose 4-epimerase: galE (SCRE_1126), galE1 (SCRE_1886).
* D-Glucose 1-phosphate => ADP-glucose. ATP + D-Glucose 1-phosphate <=> Diphosphate + ADP-glucose (R00948, EC 2.7.7.27). Catalysed by glucose-1-phosphate adenylyltransferase: glgC (SCRE_0638), glgD (SCRE_0639).
* alpha-D-Glucose 6-phosphate <=> D-Fructose 6-phosphate (R13199, EC 5.3.1.9). Catalysed by glucose-6-phosphate isomerase: pgi (SCRE_0149).
* D-Fructose => D-Fructose 6-phosphate. ATP + D-Fructose <=> ADP + D-Fructose 6-phosphate (R00760, EC 2.7.1.4). Catalysed by fructokinase: scrK (SCRE_1553).

Modules complete in this genome:
* UDP-Glc biosynthesis, Glc => UDP-Glc (M00549)
* UDP-Gal biosynthesis, Gal => UDP-Gal (M00554)
* dTDP-L-Rha biosynthesis, Glc-1P => dTDP-L-Rha (M00793)
* UDP-GlcNAc biosynthesis, prokaryotes, Fru-6P => UDP-GlcNAc (M00909)
* UDP-MurNAc biosynthesis, Fru-6P => UDP-MurNAc (M00995)
